Biosynthesis of amino acids - Desulfobulbus oralis
KEGG pathway deo01230
Organism: Desulfobulbus oralis (Prokaryotes > Bacteria > Thermodesulfobacteriota > Desulfobulbus)
Derived from the reference map by orthology, which does not show that the pathway is active here.
Class: Pathway map

This map presents a modular architecture of the biosynthesis pathways of twenty amino acids, which may be viewed as consisting of the core part and its extensions. The core part is the KEGG module for conversion of three-carbon compounds from glyceraldehyde-3P to pyruvate, together with the pathways around serine and glycine. This KEGG module is the most conserved one in the KEGG MODULE database and is found in almost all the completely sequenced genomes. The extensions are the pathways containing the reaction modules RM001, RM033, RM032, and RM002 for biosynthesis of branched-chain amino acids (left) and basic amino acids (bottom), and the pathways for biosynthesis of histidine and aromatic amino acids (top right). It is interesting to note that the so-called essential amino acids that cannot be synthesized in human and other organisms generally appear in these extensions. Furthermore, the bottom extension of basic amino acids appears to be most divergent containing multiple pathways for lysine biosynthesis and multiple gene sets for arginine biosynthesis.

## Valine/isoleucine biosynthesis, pyruvate => valine / 2-oxobutanoate => isoleucine (module M00019, complete in this genome)
1. Pyruvate => (S)-2-Acetolactate. (S)-2-Acetolactate + CO2 <=> 2 Pyruvate (R00226, EC 2.2.1.6). Catalysed by acetolactate synthase I/II/III large subunit: CAY53_10180, CAY53_10190; acetolactate synthase I/III small subunit: CAY53_10175, CAY53_10185.
2. (S)-2-Acetolactate <=> 3-Hydroxy-3-methyl-2-oxobutanoic acid (R05071, EC 1.1.1.86). Catalysed by ketol-acid reductoisomerase: CAY53_03810.
3. 3-Hydroxy-3-methyl-2-oxobutanoic acid => (R)-2,3-Dihydroxy-3-methylbutanoate. (R)-2,3-Dihydroxy-3-methylbutanoate + NADP+ <=> 3-Hydroxy-3-methyl-2-oxobutanoic acid + NADPH + H+ (R04440, EC 1.1.1.86). Catalysed by ketol-acid reductoisomerase: CAY53_03810.
- Alternative to steps 2-3: (S)-2-Acetolactate => (R)-2,3-Dihydroxy-3-methylbutanoate. (R)-2,3-Dihydroxy-3-methylbutanoate + NADP+ <=> (S)-2-Acetolactate + NADPH + H+ (R04439, EC 1.1.1.86). Catalysed by ketol-acid reductoisomerase: CAY53_03810.
4. (R)-2,3-Dihydroxy-3-methylbutanoate => 3-Methyl-2-oxobutanoic acid. (R)-2,3-Dihydroxy-3-methylbutanoate <=> 3-Methyl-2-oxobutanoic acid + H2O (R04441, EC 4.2.1.9). Catalysed by dihydroxy-acid dehydratase: CAY53_07550.
5. 3-Methyl-2-oxobutanoic acid <=> L-Valine. L-Valine + 2-Oxoglutarate <=> 3-Methyl-2-oxobutanoic acid + L-Glutamate (R01214, EC 2.6.1.42). Catalysed by branched-chain amino acid aminotransferase: CAY53_08040.
6. New starting compound: 2-Oxobutanoate => (S)-2-Aceto-2-hydroxybutanoate. Pyruvate + 2-Oxobutanoate <=> (S)-2-Aceto-2-hydroxybutanoate + CO2 (R08648, EC 2.2.1.6). Catalysed by acetolactate synthase I/II/III large subunit: CAY53_10180, CAY53_10190; acetolactate synthase I/III small subunit: CAY53_10175, CAY53_10185.
7. (S)-2-Aceto-2-hydroxybutanoate <=> (R)-3-Hydroxy-3-methyl-2-oxopentanoate (R05069, EC 1.1.1.86). Catalysed by ketol-acid reductoisomerase: CAY53_03810.
8. (R)-3-Hydroxy-3-methyl-2-oxopentanoate => (R)-2,3-Dihydroxy-3-methylpentanoate. (R)-2,3-Dihydroxy-3-methylpentanoate + NADP+ <=> (R)-3-Hydroxy-3-methyl-2-oxopentanoate + NADPH + H+ (R05068, EC 1.1.1.86). Catalysed by ketol-acid reductoisomerase: CAY53_03810.
9. (R)-2,3-Dihydroxy-3-methylpentanoate => (S)-3-Methyl-2-oxopentanoic acid. (R)-2,3-Dihydroxy-3-methylpentanoate <=> (S)-3-Methyl-2-oxopentanoic acid + H2O (R05070, EC 4.2.1.9). Catalysed by dihydroxy-acid dehydratase: CAY53_07550.
10. (S)-3-Methyl-2-oxopentanoic acid <=> L-Isoleucine. L-Isoleucine + 2-Oxoglutarate <=> (S)-3-Methyl-2-oxopentanoic acid + L-Glutamate (R02199, EC 2.6.1.42). Catalysed by branched-chain amino acid aminotransferase: CAY53_08040.

## Shikimate pathway, phosphoenolpyruvate + erythrose-4P => chorismate (module M00022, complete in this genome)
1. Phosphoenolpyruvate + D-Erythrose 4-phosphate => 2-Dehydro-3-deoxy-D-arabino-heptonate 7-phosphate. Phosphoenolpyruvate + D-Erythrose 4-phosphate + H2O <=> 2-Dehydro-3-deoxy-D-arabino-heptonate 7-phosphate + Orthophosphate (R01826, EC 2.5.1.54). Catalysed by 3-deoxy-7-phosphoheptulonate synthase: CAY53_07970.
2. 2-Dehydro-3-deoxy-D-arabino-heptonate 7-phosphate => 3-Dehydroquinate. 2-Dehydro-3-deoxy-D-arabino-heptonate 7-phosphate <=> 3-Dehydroquinate + Orthophosphate (R03083, EC 4.2.3.4). Catalysed by 3-dehydroquinate synthase: CAY53_11300.
3. 3-Dehydroquinate => 3-Dehydroshikimate. 3-Dehydroquinate <=> 3-Dehydroshikimate + H2O (R03084, EC 4.2.1.10). Catalysed by 3-dehydroquinate dehydratase I: CAY53_01320.
4. 3-Dehydroshikimate => Shikimate. Shikimate + NADP+ <=> 3-Dehydroshikimate + NADPH + H+ (R02413, EC 1.1.1.25). Catalysed by shikimate dehydrogenase: CAY53_01325.
5. Shikimate => Shikimate 3-phosphate. ATP + Shikimate <=> ADP + Shikimate 3-phosphate (R02412, EC 2.7.1.71). Catalysed by shikimate kinase: CAY53_03525, CAY53_09040.
6. Shikimate 3-phosphate => 5-O-(1-Carboxyvinyl)-3-phosphoshikimate. Phosphoenolpyruvate + Shikimate 3-phosphate <=> Orthophosphate + 5-O-(1-Carboxyvinyl)-3-phosphoshikimate (R03460, EC 2.5.1.19). Catalysed by 3-phosphoshikimate 1-carboxyvinyltransferase: CAY53_01330.
7. 5-O-(1-Carboxyvinyl)-3-phosphoshikimate => Chorismate. 5-O-(1-Carboxyvinyl)-3-phosphoshikimate <=> Chorismate + Orthophosphate (R01714, EC 4.2.3.5). Catalysed by chorismate synthase: CAY53_03555.

## Tryptophan biosynthesis, chorismate => tryptophan (module M00023, complete in this genome)
1. Chorismate => Anthranilate. Chorismate + Ammonia <=> Anthranilate + Pyruvate + H2O (R00985, EC 4.1.3.27). Catalysed by anthranilate synthase component I: CAY53_00200; anthranilate synthase component II: CAY53_00215. Alternatively: Chorismate + L-Glutamine <=> Anthranilate + Pyruvate + L-Glutamate (R00986, EC 4.1.3.27). Catalysed by anthranilate synthase component I: CAY53_00200; anthranilate synthase component II: CAY53_00215.
2. Anthranilate => N-(5-Phospho-D-ribosyl)anthranilate. N-(5-Phospho-D-ribosyl)anthranilate + Diphosphate <=> Anthranilate + 5-Phospho-alpha-D-ribose 1-diphosphate (R01073, EC 2.4.2.18). Catalysed by anthranilate phosphoribosyltransferase: CAY53_00225.
3. N-(5-Phospho-D-ribosyl)anthranilate <=> 1-(2-Carboxyphenylamino)-1-deoxy-D-ribulose 5-phosphate (R03509, EC 5.3.1.24). Catalysed by phosphoribosylanthranilate isomerase: CAY53_05920.
4. 1-(2-Carboxyphenylamino)-1-deoxy-D-ribulose 5-phosphate => Indoleglycerol phosphate. 1-(2-Carboxyphenylamino)-1-deoxy-D-ribulose 5-phosphate <=> Indoleglycerol phosphate + CO2 + H2O (R03508, EC 4.1.1.48). Catalysed by indole-3-glycerol phosphate synthase: CAY53_00230.
5. Indoleglycerol phosphate => L-Tryptophan. L-Serine + Indoleglycerol phosphate <=> L-Tryptophan + D-Glyceraldehyde 3-phosphate + H2O (R02722, EC 4.2.1.20). Catalysed by tryptophan synthase alpha chain: CAY53_11080; tryptophan synthase beta chain: CAY53_11085; tryptophan synthase beta chain: CAY53_11785.

## Ornithine biosynthesis, glutamate => ornithine (module M00028, complete in this genome)
1. L-Glutamate => N-Acetyl-L-glutamate. Acetyl-CoA + L-Glutamate <=> CoA + N-Acetyl-L-glutamate (R00259, EC 2.3.1.1). Catalysed by amino-acid N-acetyltransferase: CAY53_03935; glutamate N-acetyltransferase / amino-acid N-acetyltransferase: CAY53_04370.
2. N-Acetyl-L-glutamate => N-Acetyl-L-glutamate 5-phosphate. ATP + N-Acetyl-L-glutamate <=> ADP + N-Acetyl-L-glutamate 5-phosphate (R02649, EC 2.7.2.8). Catalysed by acetylglutamate kinase: CAY53_07950.
3. N-Acetyl-L-glutamate 5-phosphate => N-Acetyl-L-glutamate 5-semialdehyde. N-Acetyl-L-glutamate 5-semialdehyde + Orthophosphate + NADP+ <=> N-Acetyl-L-glutamate 5-phosphate + NADPH + H+ (R03443, EC 1.2.1.38). Catalysed by N-acetyl-gamma-glutamyl-phosphate reductase: CAY53_05465.
4. N-Acetyl-L-glutamate 5-semialdehyde => N-Acetylornithine. N-Acetylornithine + 2-Oxoglutarate <=> N-Acetyl-L-glutamate 5-semialdehyde + L-Glutamate (R02283, EC 2.6.1.11). Catalysed by acetylornithine/N-succinyldiaminopimelate aminotransferase: CAY53_07945.
5. N-Acetylornithine => L-Ornithine. N-Acetylornithine + L-Glutamate <=> L-Ornithine + N-Acetyl-L-glutamate (R02282, EC 2.3.1.35). Catalysed by glutamate N-acetyltransferase / amino-acid N-acetyltransferase: CAY53_04370.

## Citrate cycle, first carbon oxidation, oxaloacetate => 2-oxoglutarate (module M00010, complete in this genome)
1. Oxaloacetate + Acetyl-CoA => Citrate. Citrate + CoA <=> Acetyl-CoA + H2O + Oxaloacetate (R00351, EC 2.3.3.1). Catalysed by citrate synthase: CAY53_11835.
2. Citrate => Isocitrate. Citrate <=> cis-Aconitate + H2O (R01325, EC 4.2.1.3). Catalysed by aconitate hydratase 2 / 2-methylisocitrate dehydratase: CAY53_04165. Then: Isocitrate <=> cis-Aconitate + H2O (R01900, EC 4.2.1.3). Catalysed by aconitate hydratase 2 / 2-methylisocitrate dehydratase: CAY53_04165. Alternatively: Citrate <=> Isocitrate (R01324, EC 4.2.1.3). Catalysed by aconitate hydratase 2 / 2-methylisocitrate dehydratase: CAY53_04165.
3. Isocitrate => 2-Oxoglutarate. Isocitrate + NADP+ <=> Oxalosuccinate + NADPH + H+ (R01899, EC 1.1.1.42). Catalysed by isocitrate dehydrogenase: CAY53_04160. Then: Oxalosuccinate <=> 2-Oxoglutarate + CO2 (R00268, EC 1.1.1.42). Catalysed by isocitrate dehydrogenase: CAY53_04160. Alternatively: Isocitrate + NADP+ <=> 2-Oxoglutarate + CO2 + NADPH + H+ (R00267, EC 1.1.1.42). Catalysed by isocitrate dehydrogenase: CAY53_04160.

## Proline biosynthesis, glutamate => proline (module M00015, complete in this genome)
1. L-Glutamate => L-Glutamyl 5-phosphate. ATP + L-Glutamate <=> ADP + L-Glutamyl 5-phosphate (R00239, EC 2.7.2.11). Catalysed by glutamate 5-kinase: CAY53_08470.
2. L-Glutamyl 5-phosphate => L-Glutamate 5-semialdehyde. L-Glutamate 5-semialdehyde + Orthophosphate + NADP+ <=> L-Glutamyl 5-phosphate + NADPH + H+ (R03313, EC 1.2.1.41). Catalysed by glutamate-5-semialdehyde dehydrogenase: CAY53_08475.
3. L-Glutamate 5-semialdehyde => (S)-1-Pyrroline-5-carboxylate. L-Glutamate 5-semialdehyde <=> (S)-1-Pyrroline-5-carboxylate + H2O (R03314). Non-enzymatic.
4. (S)-1-Pyrroline-5-carboxylate => L-Proline. L-Proline + NADP+ <=> (S)-1-Pyrroline-5-carboxylate + NADPH + H+ (R01251, EC 1.5.1.2). Catalysed by pyrroline-5-carboxylate reductase: CAY53_02580.

## Arginine biosynthesis, ornithine => arginine (module M00844, complete in this genome)
1. Carbamoyl phosphate + L-Ornithine => L-Citrulline. Carbamoyl phosphate + L-Ornithine <=> Orthophosphate + L-Citrulline (R01398, EC 2.1.3.3). Catalysed by ornithine carbamoyltransferase: CAY53_07935.
2. L-Citrulline + L-Aspartate => N-(L-Arginino)succinate. ATP + L-Citrulline + L-Aspartate <=> AMP + Diphosphate + N-(L-Arginino)succinate (R01954, EC 6.3.4.5). Catalysed by argininosuccinate synthase: CAY53_07930.
3. N-(L-Arginino)succinate => L-Arginine + Fumarate. N-(L-Arginino)succinate <=> Fumarate + L-Arginine (R01086, EC 4.3.2.1). Catalysed by argininosuccinate lyase: CAY53_07925.

## Lysine biosynthesis, DAP aminotransferase pathway, aspartate => lysine (module M00527, partly present)
1. L-Aspartate => 4-Phospho-L-aspartate. ATP + L-Aspartate <=> ADP + 4-Phospho-L-aspartate (R00480, EC 2.7.2.4). Catalysed by aspartate kinase: CAY53_09200.
2. 4-Phospho-L-aspartate => L-Aspartate 4-semialdehyde. Reaction R02291. No gene is listed for this step.
3. L-Aspartate 4-semialdehyde => (2S,4S)-4-Hydroxy-2,3,4,5-tetrahydrodipicolinate. L-Aspartate 4-semialdehyde + Pyruvate <=> (2S,4S)-4-Hydroxy-2,3,4,5-tetrahydrodipicolinate + H2O (R10147, EC 4.3.3.7). Catalysed by 4-hydroxy-tetrahydrodipicolinate synthase: CAY53_07910.
4. (2S,4S)-4-Hydroxy-2,3,4,5-tetrahydrodipicolinate => 2,3,4,5-Tetrahydrodipicolinate. 2,3,4,5-Tetrahydrodipicolinate + NAD+ + H2O <=> (2S,4S)-4-Hydroxy-2,3,4,5-tetrahydrodipicolinate + NADH + H+ (R04198, EC 1.17.1.8). Catalysed by 4-hydroxy-tetrahydrodipicolinate reductase: CAY53_07905. Alternatively: 2,3,4,5-Tetrahydrodipicolinate + NADP+ + H2O <=> (2S,4S)-4-Hydroxy-2,3,4,5-tetrahydrodipicolinate + NADPH + H+ (R04199, EC 1.17.1.8). Catalysed by 4-hydroxy-tetrahydrodipicolinate reductase: CAY53_07905.
5. 2,3,4,5-Tetrahydrodipicolinate => LL-2,6-Diaminoheptanedioate. LL-2,6-Diaminoheptanedioate + 2-Oxoglutarate <=> 2,3,4,5-Tetrahydrodipicolinate + L-Glutamate + H2O (R07613, EC 2.6.1.83). Catalysed by LL-diaminopimelate aminotransferase: CAY53_03475.
6. LL-2,6-Diaminoheptanedioate <=> meso-2,6-Diaminoheptanedioate (R02735, EC 5.1.1.7). Catalysed by diaminopimelate epimerase: CAY53_07915.
7. meso-2,6-Diaminoheptanedioate => L-Lysine. meso-2,6-Diaminoheptanedioate <=> L-Lysine + CO2 (R00451, EC 4.1.1.20). Catalysed by diaminopimelate decarboxylase: CAY53_07230.

## Histidine biosynthesis, PRPP => histidine (module M00026, partly present)
1. 5-Phospho-alpha-D-ribose 1-diphosphate => 1-(5-Phospho-D-ribosyl)-ATP. 1-(5-Phospho-D-ribosyl)-ATP + Diphosphate <=> ATP + 5-Phospho-alpha-D-ribose 1-diphosphate (R01071, EC 2.4.2.17). Catalysed by ATP phosphoribosyltransferase: CAY53_04665.
2. 1-(5-Phospho-D-ribosyl)-ATP => Phosphoribosyl-AMP. Reaction R04035. No gene is listed for this step.
3. Phosphoribosyl-AMP => 5-(5-Phospho-D-ribosylaminoformimino)-1-(5-phosphoribosyl)-imidazole-4-carboxamide. Phosphoribosyl-AMP + H2O <=> 5-(5-Phospho-D-ribosylaminoformimino)-1-(5-phosphoribosyl)-imidazole-4-carboxamide (R04037, EC 3.5.4.19). Catalysed by phosphoribosyl-AMP cyclohydrolase: CAY53_04660.
4. 5-(5-Phospho-D-ribosylaminoformimino)-1-(5-phosphoribosyl)-imidazole-4-carboxamide <=> N-(5'-Phospho-D-1'-ribulosylformimino)-5-amino-1-(5''-phospho-D-ribosyl)-4-imidazolecarboxamide (R04640, EC 5.3.1.16). Catalysed by phosphoribosylformimino-5-aminoimidazole carboxamide ribotide isomerase: CAY53_01260.
5. N-(5'-Phospho-D-1'-ribulosylformimino)-5-amino-1-(5''-phospho-D-ribosyl)-4-imidazolecarboxamide => D-erythro-1-(Imidazol-4-yl)glycerol 3-phosphate. N-(5'-Phospho-D-1'-ribulosylformimino)-5-amino-1-(5''-phospho-D-ribosyl)-4-imidazolecarboxamide + L-Glutamine <=> D-erythro-1-(Imidazol-4-yl)glycerol 3-phosphate + 1-(5'-Phosphoribosyl)-5-amino-4-imidazolecarboxamide + L-Glutamate (R04558, EC 4.3.2.10). Catalysed by imidazole glycerol-phosphate synthase: CAY53_11430.
6. D-erythro-1-(Imidazol-4-yl)glycerol 3-phosphate => 3-(Imidazol-4-yl)-2-oxopropyl phosphate. D-erythro-1-(Imidazol-4-yl)glycerol 3-phosphate <=> 3-(Imidazol-4-yl)-2-oxopropyl phosphate + H2O (R03457, EC 4.2.1.19). Catalysed by imidazoleglycerol-phosphate dehydratase: hisB (CAY53_08825).
7. 3-(Imidazol-4-yl)-2-oxopropyl phosphate => L-Histidinol phosphate. L-Histidinol phosphate + 2-Oxoglutarate <=> 3-(Imidazol-4-yl)-2-oxopropyl phosphate + L-Glutamate (R03243, EC 2.6.1.9). Catalysed by histidinol-phosphate aminotransferase: CAY53_04090.
8. L-Histidinol phosphate => L-Histidinol. L-Histidinol phosphate + H2O <=> L-Histidinol + Orthophosphate (R03013, EC 3.1.3.15). Catalysed by histidinol-phosphatase (PHP family): CAY53_02565.
9. L-Histidinol => L-Histidinal. L-Histidinol + NAD+ <=> L-Histidinal + NADH + H+ (R03012, EC 1.1.1.23). Catalysed by histidinol dehydrogenase: CAY53_07370.
10. L-Histidinal => L-Histidine. L-Histidinal + H2O + NAD+ <=> L-Histidine + NADH + H+ (R01163, EC 1.1.1.23). Catalysed by histidinol dehydrogenase: CAY53_07370.

## Glycolysis, core module involving three-carbon compounds (module M00002, partly present)
1. Glycerone phosphate <=> D-Glyceraldehyde 3-phosphate. D-Glyceraldehyde 3-phosphate <=> Glycerone phosphate (R01015, EC 5.3.1.1). Catalysed by triosephosphate isomerase (TIM): CAY53_03755, CAY53_12110.
2. D-Glyceraldehyde 3-phosphate <=> 3-Phospho-D-glyceroyl phosphate. D-Glyceraldehyde 3-phosphate + Orthophosphate + NAD+ <=> 3-Phospho-D-glyceroyl phosphate + NADH + H+ (R01061, EC 1.2.1.12). Catalysed by glyceraldehyde 3-phosphate dehydrogenase (phosphorylating): CAY53_04615, CAY53_12095.
3. 3-Phospho-D-glyceroyl phosphate <=> 3-Phospho-D-glycerate. ATP + 3-Phospho-D-glycerate <=> ADP + 3-Phospho-D-glyceroyl phosphate (R01512, EC 2.7.2.3). Catalysed by phosphoglycerate kinase: CAY53_12105.
4. 3-Phospho-D-glycerate <=> 2-Phospho-D-glycerate. 2-Phospho-D-glycerate <=> 3-Phospho-D-glycerate (R01518, EC 5.4.2.12). Catalysed by 2,3-bisphosphoglycerate-independent phosphoglycerate mutase: CAY53_02760; 2,3-bisphosphoglycerate-independent phosphoglycerate mutase: CAY53_00505.
5. 2-Phospho-D-glycerate <=> Phosphoenolpyruvate. 2-Phospho-D-glycerate <=> Phosphoenolpyruvate + H2O (R00658, EC 4.2.1.11). Catalysed by enolase 1/2/3: CAY53_07255.
6. Phosphoenolpyruvate => Pyruvate. Reaction R00200. No gene is listed for this step.

## Methionine biosynthesis, aspartate => homoserine => methionine (module M00017, partly present)
1. L-Aspartate => 4-Phospho-L-aspartate. Reaction R00480 (CAY53_09200), as in step 1 of module M00527.
2. 4-Phospho-L-aspartate => L-Aspartate 4-semialdehyde. Reaction R02291. No gene is listed for this step.
3. L-Aspartate 4-semialdehyde => L-Homoserine. L-Homoserine + NAD+ <=> L-Aspartate 4-semialdehyde + NADH + H+ (R01773, EC 1.1.1.3). Catalysed by homoserine dehydrogenase: CAY53_00500. Alternatively: L-Homoserine + NADP+ <=> L-Aspartate 4-semialdehyde + NADPH + H+ (R01775, EC 1.1.1.3). Catalysed by homoserine dehydrogenase: CAY53_00500.
4. L-Homoserine => O-Succinyl-L-homoserine. Succinyl-CoA + L-Homoserine <=> CoA + O-Succinyl-L-homoserine (R01777, EC 2.3.1.46). Catalysed by homoserine O-acetyltransferase/O-succinyltransferase: CAY53_09360.
5. O-Succinyl-L-homoserine => L-Cystathionine. Reaction R03260. No gene is listed for this step.
6. From the product of step 3: L-Homoserine => O-Phospho-L-homoserine. Reaction R01771. No gene is listed for this step.
7. O-Phospho-L-homoserine => L-Cystathionine. Reaction R13363. No gene is listed for this step.
8. L-Cystathionine => L-Homocysteine. Reaction R01286. No gene is listed for this step.
9. L-Homocysteine => L-Methionine. 5-Methyltetrahydrofolate + L-Homocysteine <=> Tetrahydrofolate + L-Methionine (R00946, EC 2.1.1.13). Catalysed by 5-methyltetrahydrofolate--homocysteine methyltransferase: CAY53_09960, CAY53_09965.

## Pentose phosphate pathway, non-oxidative phase, fructose-6P => ribose-5P (module M00007, partly present)
1. D-Fructose 6-phosphate + D-Glyceraldehyde 3-phosphate <=> D-Erythrose 4-phosphate + D-Xylulose 5-phosphate. Reaction R01067. No gene is listed for this step.
2. D-Erythrose 4-phosphate + D-Fructose 6-phosphate <=> Sedoheptulose 7-phosphate + D-Glyceraldehyde 3-phosphate. Sedoheptulose 7-phosphate + D-Glyceraldehyde 3-phosphate <=> D-Erythrose 4-phosphate + D-Fructose 6-phosphate (R08575, EC 2.2.1.2). Catalysed by transaldolase: CAY53_08840.
3. Sedoheptulose 7-phosphate + D-Glyceraldehyde 3-phosphate <=> D-Ribose 5-phosphate + D-Xylulose 5-phosphate. Reaction R01641. No gene is listed for this step.
4. D-Xylulose 5-phosphate <=> D-Ribulose 5-phosphate. D-Ribulose 5-phosphate <=> D-Xylulose 5-phosphate (R01529, EC 5.1.3.1). Catalysed by ribulose-phosphate 3-epimerase: CAY53_04480.
5. D-Ribulose 5-phosphate <=> D-Ribose 5-phosphate. D-Ribose 5-phosphate <=> D-Ribulose 5-phosphate (R01056, EC 5.3.1.6). Catalysed by ribose 5-phosphate isomerase B: CAY53_00335.

## Isoleucine biosynthesis, pyruvate => 2-oxobutanoate (module M00535, partly present)
1. Pyruvate => (R)-2-Methylmalate. Reaction R07399. No gene is listed for this step.
2. (R)-2-Methylmalate => 2-Methylmaleate. (R)-2-Methylmalate <=> 2-Methylmaleate + H2O (R03896, EC 4.2.1.35). Catalysed by 3-isopropylmalate/(R)-2-methylmalate dehydratase large subunit: CAY53_01060; 3-isopropylmalate/(R)-2-methylmalate dehydratase small subunit: CAY53_01055.
3. 2-Methylmaleate => D-erythro-3-Methylmalate. 2-Methylmaleate + H2O <=> D-erythro-3-Methylmalate (R03898, EC 4.2.1.35). Catalysed by 3-isopropylmalate/(R)-2-methylmalate dehydratase large subunit: CAY53_01060; 3-isopropylmalate/(R)-2-methylmalate dehydratase small subunit: CAY53_01055.
4. D-erythro-3-Methylmalate => 2-Oxobutanoate. 2-Oxobutanoate + CO2 + NADH + H+ <=> D-erythro-3-Methylmalate + NAD+ (R00994, EC 1.1.1.85). Catalysed by 3-isopropylmalate dehydrogenase: CAY53_07375.

## Formaldehyde assimilation, ribulose monophosphate pathway (module M00345, partly present)
1. D-Ribulose 5-phosphate + Formaldehyde <=> D-arabino-Hex-3-ulose 6-phosphate. Reaction R05338. No gene is listed for this step.
2. D-arabino-Hex-3-ulose 6-phosphate <=> D-Fructose 6-phosphate. Reaction R05339. No gene is listed for this step.
3. D-Fructose 6-phosphate <=> D-Fructose 1,6-bisphosphate. ATP + D-Fructose 6-phosphate <=> ADP + D-Fructose 1,6-bisphosphate (R00756, EC 2.7.1.11). Catalysed by ATP-dependent phosphofructokinase / diphosphate-dependent phosphofructokinase: CAY53_07645, CAY53_09770.
4. D-Fructose 1,6-bisphosphate <=> D-Glyceraldehyde 3-phosphate. D-Fructose 1,6-bisphosphate <=> Glycerone phosphate + D-Glyceraldehyde 3-phosphate (R01068, EC 4.1.2.13). Catalysed by fructose-bisphosphate aldolase, class II: CAY53_11425.

## Further reactions
- N-Succinyl-2-L-amino-6-oxoheptanedioate => N-Succinyl-LL-2,6-diaminoheptanedioate. N-Succinyl-LL-2,6-diaminoheptanedioate + 2-Oxoglutarate <=> N-Succinyl-2-L-amino-6-oxoheptanedioate + L-Glutamate (R04475, EC 2.6.1.17). Catalysed by acetylornithine/N-succinyldiaminopimelate aminotransferase: CAY53_07945.
- L-Methionine => S-Adenosyl-L-methionine. Orthophosphate + Diphosphate + S-Adenosyl-L-methionine <=> ATP + L-Methionine + H2O (R00177, EC 2.5.1.6). Catalysed by S-adenosylmethionine synthetase: CAY53_11040.
- O-Phospho-L-homoserine => L-Threonine. O-Phospho-L-homoserine + H2O <=> L-Threonine + Orthophosphate (R01466, EC 4.2.3.1). Catalysed by threonine synthase: CAY53_11895.
- 3-Phosphonooxypyruvate <=> O-Phospho-L-serine. O-Phospho-L-serine + 2-Oxoglutarate <=> 3-Phosphonooxypyruvate + L-Glutamate (R04173, EC 2.6.1.52). Catalysed by phosphoserine aminotransferase: CAY53_11030.
- Chorismate <=> Prephenate (R01715, EC 5.4.99.5). Catalysed by chorismate mutase / prephenate dehydratase: CAY53_05130.
- Prephenate => Phenylpyruvate. Prephenate <=> Phenylpyruvate + H2O + CO2 (R01373, EC 4.2.1.51). Catalysed by chorismate mutase / prephenate dehydratase: CAY53_05130.
- Phenylpyruvate => L-Phenylalanine. L-Phenylalanine + 2-Oxoglutarate <=> Phenylpyruvate + L-Glutamate (R00694, EC 2.6.1.1, 2.6.1.9). Catalysed by aspartate aminotransferase: CAY53_07740; histidinol-phosphate aminotransferase: CAY53_04090; aspartate aminotransferase: CAY53_09345.
- 3-(4-Hydroxyphenyl)pyruvate => L-Tyrosine. L-Tyrosine + 2-Oxoglutarate <=> 3-(4-Hydroxyphenyl)pyruvate + L-Glutamate (R00734, EC 2.6.1.1, 2.6.1.9). Catalysed by aspartate aminotransferase: CAY53_07740; histidinol-phosphate aminotransferase: CAY53_04090; aspartate aminotransferase: CAY53_09345.
- L-Arogenate => L-Phenylalanine. L-Arogenate <=> L-Phenylalanine + H2O + CO2 (R00691, EC 4.2.1.51). Catalysed by chorismate mutase / prephenate dehydratase: CAY53_05130.
- D-Ribose 5-phosphate => 5-Phospho-alpha-D-ribose 1-diphosphate. ATP + D-Ribose 5-phosphate <=> AMP + 5-Phospho-alpha-D-ribose 1-diphosphate (R01049, EC 2.7.6.1). Catalysed by ribose-phosphate pyrophosphokinase: CAY53_07380, CAY53_11005.
- Pyruvate => Oxaloacetate. ATP + Pyruvate + HCO3- <=> ADP + Orthophosphate + Oxaloacetate (R00344, EC 6.4.1.1). Catalysed by pyruvate carboxylase subunit B: CAY53_02890.
- 3-Methyl-2-oxobutanoic acid => alpha-Isopropylmalate. alpha-Isopropylmalate + CoA <=> Acetyl-CoA + 3-Methyl-2-oxobutanoic acid + H2O (R01213, EC 2.3.3.13). Catalysed by 2-isopropylmalate synthase: CAY53_09195, CAY53_09210.
- alpha-Isopropylmalate => (2R,3S)-3-Isopropylmalate. (2R,3S)-3-Isopropylmalate <=> alpha-Isopropylmalate (R10170, EC 4.2.1.33). Catalysed by 3-isopropylmalate/(R)-2-methylmalate dehydratase large subunit: CAY53_01060; 3-isopropylmalate/(R)-2-methylmalate dehydratase small subunit: CAY53_01055.
- (2R,3S)-3-Isopropylmalate => 4-Methyl-2-oxopentanoate. (2R,3S)-3-Isopropylmalate + NAD+ <=> 4-Methyl-2-oxopentanoate + CO2 + NADH + H+ (R10052, EC 1.1.1.85). Catalysed by 3-isopropylmalate dehydrogenase: CAY53_07375.
- L-Aspartate <=> Oxaloacetate. L-Aspartate + 2-Oxoglutarate <=> Oxaloacetate + L-Glutamate (R00355, EC 2.6.1.1). Catalysed by aspartate aminotransferase: CAY53_07740; aspartate aminotransferase: CAY53_09345.
- L-Aspartate => L-Asparagine. ATP + L-Aspartate + L-Glutamine + H2O <=> AMP + Diphosphate + L-Asparagine + L-Glutamate (R00578, EC 6.3.5.4). Catalysed by asparagine synthase (glutamine-hydrolysing): CAY53_12280.
- L-Glutamate => L-Glutamine. ATP + L-Glutamate + Ammonia <=> ADP + Orthophosphate + L-Glutamine (R00253, EC 6.3.1.2). Catalysed by glutamine synthetase: CAY53_03735.
- L-Glutamine => L-Glutamate. 2 L-Glutamate + NADP+ <=> L-Glutamine + 2-Oxoglutarate + NADPH + H+ (R00114, EC 1.4.1.13). Catalysed by glutamate synthase (NADPH) small chain: CAY53_12160.
- Glycine <=> L-Serine. 5,10-Methylenetetrahydrofolate + Glycine + H2O <=> Tetrahydrofolate + L-Serine (R00945, EC 2.1.2.1). Catalysed by glycine hydroxymethyltransferase: glyA (CAY53_08100).
- (S)-1-Pyrroline-5-carboxylate => L-Proline. L-Proline + NAD+ <=> (S)-1-Pyrroline-5-carboxylate + NADH + H+ (R01248, EC 1.5.1.2). Catalysed by pyrroline-5-carboxylate reductase: CAY53_02580.
- L-Histidinol => L-Histidine. L-Histidinol + 2 NAD+ + H2O <=> L-Histidine + 2 NADH + 2 H+ (R01158, EC 1.1.1.23). Catalysed by histidinol dehydrogenase: CAY53_07370.
- L-Leucine <=> 4-Methyl-2-oxopentanoate. L-Leucine + 2-Oxoglutarate <=> 4-Methyl-2-oxopentanoate + L-Glutamate (R01090, EC 2.6.1.42). Catalysed by branched-chain amino acid aminotransferase: CAY53_08040.

## Modules complete in this genome
- Valine/isoleucine biosynthesis, pyruvate => valine / 2-oxobutanoate => isoleucine (M00019)
- Shikimate pathway, phosphoenolpyruvate + erythrose-4P => chorismate (M00022)
- Tryptophan biosynthesis, chorismate => tryptophan (M00023)
- Ornithine biosynthesis, glutamate => ornithine (M00028)
- Citrate cycle, first carbon oxidation, oxaloacetate => 2-oxoglutarate (M00010)
- PRPP biosynthesis, ribose-5P => PRPP (M00005)
- Proline biosynthesis, glutamate => proline (M00015)
- Leucine biosynthesis, 2-oxoisovalerate => 2-oxoisocaproate (M00432)
- Arginine biosynthesis, ornithine => arginine (M00844)
